One subsystem of AGORA2 Lachnoclostridium nov ERR2230115, a genome-scale metabolic model of Lachnoclostridium nov ERR2230115, version 2.01: 4 reactions and 14 genes.
Reactions are grouped by the subsystem they have in other AGORA2 strains.

1. b-galactosidase, EC 3.2.1.23
   H2O + Lactose -> D-Galactose + D-glucose  (cytoplasm)
   Genes: ERR2230115.contigs.RAST.CDS.2500 or ERR2230115.contigs.RAST.CDS.1609 or ERR2230115.contigs.RAST.CDS.2556 or ERR2230115.contigs.RAST.CDS.2555 or ERR2230115.contigs.RAST.CDS.3155 or ERR2230115.contigs.RAST.CDS.2091 or ERR2230115.contigs.RAST.CDS.288 or ERR2230115.contigs.RAST.CDS.2525 or ERR2230115.contigs.RAST.CDS.3085 or ERR2230115.contigs.RAST.CDS.3055

2. Galactokinase, EC 2.7.1.6
   ATP + D-Galactose -> ADP + D-galactopyranose 1-phosphate + H+  (cytoplasm)
   Genes: ERR2230115.contigs.RAST.CDS.662

3. Galactose-1-Phosphate Uridylyltransferase, EC 2.7.7.10, 2.7.7.64
   D-galactopyranose 1-phosphate + H+ + UTP <-> Diphosphate + UDP-D-galactose(2-)  (cytoplasm)
   Genes: ERR2230115.contigs.RAST.CDS.661

4. UDPglucose 4-Epimerase, EC 5.1.3.2
   UDPglucose <-> UDP-D-galactose(2-)  (cytoplasm)
   Genes: ERR2230115.contigs.RAST.CDS.660 or ERR2230115.contigs.RAST.CDS.2723

Genes: ERR2230115.contigs.RAST.CDS.662, ERR2230115.contigs.RAST.CDS.661, ERR2230115.contigs.RAST.CDS.2500, ERR2230115.contigs.RAST.CDS.1609, ERR2230115.contigs.RAST.CDS.2556, ERR2230115.contigs.RAST.CDS.2555, ERR2230115.contigs.RAST.CDS.3155, ERR2230115.contigs.RAST.CDS.2091, ERR2230115.contigs.RAST.CDS.288, ERR2230115.contigs.RAST.CDS.2525, ERR2230115.contigs.RAST.CDS.3085, ERR2230115.contigs.RAST.CDS.3055, ERR2230115.contigs.RAST.CDS.660, ERR2230115.contigs.RAST.CDS.2723

Subsystem: Galactose metabolism